Transport, extracellular in Prevotella corporis DSM 18810 = JCM 8529
Subsystem of Prevotella_corporis_DSM_18810 (opencobra/cobratoolbox), a genome-scale metabolic model of Prevotella corporis DSM 18810 = JCM 8529. It holds 95 reactions and 23 genes.

reaction | equation | compartment | EC | gene rule | PMID
meso-2,6-Diaminoheptanedioate transport via proton symport, reversible | proton [extracellular space] + meso-2,6-Diaminoheptanedioate [extracellular space] ⇌ proton [cytosol] + meso-2,6-Diaminoheptanedioate [cytosol] | several | - | - | -
2-Demethylmenaquinone 8 uptake via ABC transporter | Water [cytosol] + 2-Demethylmenaquinone 8 [extracellular space] + ATP [cytosol] → proton [cytosol] + 2-Demethylmenaquinone 8 [cytosol] + ADP [cytosol] + hydrogenphosphate [cytosol] | several | - | - | -
4-aminobenzoic acid transport via proton symport | proton [extracellular space] + 4-Aminobenzoate [extracellular space] → proton [cytosol] + 4-Aminobenzoate [cytosol] | several | - | - | -
4-Hydroxybenzoate transport via proton symport | proton [extracellular space] + 4-hydroxybenzoate [extracellular space] ⇌ proton [cytosol] + 4-hydroxybenzoate [cytosol] | several | - | - | -
acetaldehyde reversible transport | acetaldehyde [extracellular space] ⇌ acetaldehyde [cytosol] | several | - | - | -
acetate transporter | acetate [extracellular space] ⇌ acetate [cytosol] | several | - | - | -
adenine transport in via proton symport, reversible | proton [extracellular space] + Adenine [extracellular space] ⇌ proton [cytosol] + Adenine [cytosol] | several | - | - | -
adenosine transport CNT3 | proton [extracellular space] + Adenosine [extracellular space] ⇌ proton [cytosol] + Adenosine [cytosol] | several | - | g.207237.CDS.2100 | -
Adenosylcobalamin transport via ABC system | Water [cytosol] + ATP [cytosol] + Adenosylcobalamin [extracellular space] → proton [cytosol] + ADP [cytosol] + hydrogenphosphate [cytosol] + Adenosylcobalamin [cytosol] | several | - | g.207237.CDS.1286 and unknown gene and g.207237.CDS.1896 | -
L-alanine reversible transport via proton symport | proton [extracellular space] + L-alanine [extracellular space] ⇌ proton [cytosol] + L-alanine [cytosol] | several | - | - | -
AMP transport in/out via proton symport | proton [extracellular space] + AMP [extracellular space] ⇌ proton [cytosol] + AMP [cytosol] | several | - | - | -
L arginine transport in via proton symport | proton [extracellular space] + L-argininium(1+) [extracellular space] → proton [cytosol] + L-argininium(1+) [cytosol] | several | - | unknown gene | -
L-asparagine reversible transport via proton symport | proton [extracellular space] + L-asparagine [extracellular space] ⇌ proton [cytosol] + L-asparagine [cytosol] | several | - | - | -
L-aspartate reversible transport via proton symport | proton [extracellular space] + L-aspartate(1-) [extracellular space] ⇌ proton [cytosol] + L-aspartate(1-) [cytosol] | several | - | - | -
Calcium transport via proton antiport, irreversible | proton [cytosol] + calcium(2+) [extracellular space] → proton [extracellular space] + calcium(2+) [cytosol] | several | - | unknown gene | -
Cob(1)alamin transport via ABC system | Water [cytosol] + ATP [cytosol] + Cob(I)alamin [extracellular space] → proton [cytosol] + ADP [cytosol] + hydrogenphosphate [cytosol] + Cob(I)alamin [cytosol] | several | 3.6.3.33 | unknown gene and g.207237.CDS.1286 and unknown gene and g.207237.CDS.1896 | -
Cob(II)alamin transport via ABC system | Water [cytosol] + ATP [cytosol] + Cob(II)alamin [extracellular space] → proton [cytosol] + ADP [cytosol] + hydrogenphosphate [cytosol] + Cob(II)alamin [cytosol] | several | - | g.207237.CDS.1286 and unknown gene and g.207237.CDS.1896 | -
cadmium transport out via ABC system | Water [cytosol] + ATP [cytosol] + Cadmium [cytosol] → proton [cytosol] + ADP [cytosol] + hydrogenphosphate [cytosol] + Cadmium [extracellular space] | several | 3.6.3.3, 3.6.3.46 | g.207237.CDS.2130 or g.207237.CDS.99 or g.207237.CDS.2264 | -
cadmium transport out via antiport, reversible | proton [extracellular space] + Cadmium [cytosol] + potassium [extracellular space] ⇌ proton [cytosol] + Cadmium [extracellular space] + potassium [cytosol] | several | - | g.207237.CDS.1799 or g.207237.CDS.2284 | -
potassium proton antiporter | proton [extracellular space] + potassium [cytosol] ⇌ proton [cytosol] + potassium [extracellular space] | several | - | g.207237.CDS.855 or g.207237.CDS.829 | -
Zinc transport out via antiport | proton [extracellular space] + potassium [extracellular space] + Zinc [cytosol] ⇌ proton [cytosol] + potassium [cytosol] + Zinc [extracellular space] | several | - | g.207237.CDS.2284 or g.207237.CDS.1799 | -
Cys-Gly transport in via proton symport | 2 proton [extracellular space] + L-cysteinylglycine [extracellular space] → 2 proton [cytosol] + L-cysteinylglycine [cytosol] | several | - | - | -
CO2 transporter via diffusion | carbon dioxide [extracellular space] ⇌ carbon dioxide [cytosol] | several | - | unknown gene | -
chromate transport out via proton antiport | proton [extracellular space] + chromate [cytosol] ⇌ proton [cytosol] + chromate [extracellular space] | several | - | g.207237.CDS.1520 or g.207237.CDS.1206 | -
cytosine transport in via proton symport | proton [extracellular space] + cytosine [extracellular space] → proton [cytosol] + cytosine [cytosol] | several | - | - | -
cytidine transport in via proton symport, reversible | proton [extracellular space] + Cytidine [extracellular space] ⇌ proton [cytosol] + Cytidine [cytosol] | several | - | g.207237.CDS.2100 | -
Cobalt transport via ABC system | Water [cytosol] + ATP [cytosol] + Co2+ [extracellular space] → proton [cytosol] + ADP [cytosol] + hydrogenphosphate [cytosol] + Co2+ [cytosol] | several | - | - | -
deoxyadenosine transport in via proton symport reversible | proton [extracellular space] + 2-deoxyadenosine [extracellular space] ⇌ proton [cytosol] + 2-deoxyadenosine [cytosol] | several | - | unknown gene and g.207237.CDS.2100 | -
deoxycytidine transport in via proton symport reversible | proton [extracellular space] + Deoxycytidine [extracellular space] ⇌ proton [cytosol] + Deoxycytidine [cytosol] | several | - | g.207237.CDS.2100 | -
deoxyguanosine transport in via proton symport | proton [extracellular space] + Deoxyguanosine [extracellular space] → proton [cytosol] + Deoxyguanosine [cytosol] | several | - | g.207237.CDS.2100 | -
deoxyinosine transport in via proton symport | proton [extracellular space] + Deoxyinosine [extracellular space] → proton [cytosol] + Deoxyinosine [cytosol] | several | - | g.207237.CDS.2100 | -
deoxyuridine transport in via proton symport | proton [extracellular space] + Deoxyuridine [extracellular space] → proton [cytosol] + Deoxyuridine [cytosol] | several | - | g.207237.CDS.2100 | -
iron (II) transport via ABC system | Water [cytosol] + ATP [cytosol] + Fe2+ [extracellular space] → proton [cytosol] + ADP [cytosol] + hydrogenphosphate [cytosol] + Fe2+ [cytosol] | several | - | g.207237.CDS.1735 | -
iron (III) transport via ABC system | Water [cytosol] + ATP [cytosol] + Fe3+ [extracellular space] → proton [cytosol] + ADP [cytosol] + hydrogenphosphate [cytosol] + Fe3+ [cytosol] | several | 3.6.3.30 | unknown gene | -
formate transport via diffusion | Formate [extracellular space] ⇌ Formate [cytosol] | several | - | - | -
Glycoaldehydye reversible transport | glycolaldehyde [extracellular space] ⇌ glycolaldehyde [cytosol] | several | - | - | -
D-glucose transport via ABC system | Water [cytosol] + ATP [cytosol] + D-glucose [extracellular space] → proton [cytosol] + ADP [cytosol] + hydrogenphosphate [cytosol] + D-glucose [cytosol] | several | 3.6.3.17 | - | -
L-glutamine reversible transport via proton symport | proton [extracellular space] + L-glutamine [extracellular space] ⇌ proton [cytosol] + L-glutamine [cytosol] | several | - | - | -
guanosine transport in via proton symport reversible | proton [extracellular space] + Guanosine [extracellular space] ⇌ proton [cytosol] + Guanosine [cytosol] | several | - | g.207237.CDS.2100 | -
oxidized glutathione irreversible uniport | Oxidized glutathione [extracellular space] → Oxidized glutathione [cytosol] | several | - | unknown gene | -
Guanine transport | Guanine [extracellular space] ⇌ Guanine [cytosol] | several | - | - | -
guanine transport in via proton symport | proton [extracellular space] + Guanine [extracellular space] → proton [cytosol] + Guanine [cytosol] | several | - | - | -
H2O transport via diffusion | Water [extracellular space] ⇌ Water [cytosol] | several | - | unknown gene | -
Heme transport via ABC system | Water [cytosol] + ATP [cytosol] + Protoheme [extracellular space] → proton [cytosol] + ADP [cytosol] + hydrogenphosphate [cytosol] + Protoheme [cytosol] | several | 3.6.3.41 | unknown gene | -
Mercury (Hg+2) ABC transporter | Water [cytosol] + ATP [cytosol] + Hg2+ [cytosol] → proton [cytosol] + ADP [cytosol] + hydrogenphosphate [cytosol] + Hg2+ [extracellular space] | several | - | g.207237.CDS.2130 or g.207237.CDS.99 or g.207237.CDS.2264 | -
L-histidine transport via ABC system | Water [cytosol] + ATP [cytosol] + L-histidine [extracellular space] → proton [cytosol] + ADP [cytosol] + hydrogenphosphate [cytosol] + L-histidine [cytosol] | several | 3.6.3.21 | unknown gene | -
Hypoxanthine transport irreversible | Hypoxanthine [extracellular space] → Hypoxanthine [cytosol] | several | - | g.207237.CDS.1594 | -
L-isoleucine reversible transport via proton symport | proton [extracellular space] + L-isoleucine [extracellular space] ⇌ proton [cytosol] + L-isoleucine [cytosol] | several | - | unknown gene | -
inosine transport in via proton symport, reversible | proton [extracellular space] + Inosine [extracellular space] ⇌ proton [cytosol] + Inosine [cytosol] | several | - | g.207237.CDS.2100 | -
Isobutyrate transport via proton symport | proton [extracellular space] + Isobutyrate, 2-Methylpropanoate [extracellular space] ⇌ proton [cytosol] + Isobutyrate, 2-Methylpropanoate [cytosol] | several | - | - | -
Isocaproate transport via proton symport | proton [extracellular space] + Isocaproate [extracellular space] ⇌ proton [cytosol] + Isocaproate [cytosol] | several | - | - | -
Isovalerate transport via proton symport | proton [extracellular space] + Isovalerate, 3-Methylbutanoate [extracellular space] ⇌ proton [cytosol] + Isovalerate, 3-Methylbutanoate [cytosol] | several | - | - | -
L-leucine reversible transport via proton symport | proton [extracellular space] + L-leucine [extracellular space] ⇌ proton [cytosol] + L-leucine [cytosol] | several | - | - | -
L-lysine transport out via proton antiport reversible | proton [extracellular space] + L-lysinium(1+) [cytosol] ⇌ proton [cytosol] + L-lysinium(1+) [extracellular space] | several | - | g.207237.CDS.1115 | -
maltose transport via ABC system | Water [cytosol] + ATP [cytosol] + Maltose [extracellular space] → proton [cytosol] + ADP [cytosol] + hydrogenphosphate [cytosol] + Maltose [cytosol] | several | 3.6.3.19 | - | -
mannose transport via ABC transporter | Water [cytosol] + ATP [cytosol] + D-Mannose [extracellular space] → proton [cytosol] + ADP [cytosol] + hydrogenphosphate [cytosol] + D-Mannose [cytosol] | several | - | - | -
L-methionine-S-oxide reductase, reversible | Reduced thioredoxin + L-Methionine Sulfoxide ⇌ Water + Oxidized thioredoxin + L-methionine | cytosol | - | g.207237.CDS.591 | -
L-methionine reversible transport via proton symport | proton [extracellular space] + L-methionine [extracellular space] ⇌ proton [cytosol] + L-methionine [cytosol] | several | - | - | -
magnesium transport via ABC system | Water [cytosol] + ATP [cytosol] + magnesium [extracellular space] → proton [cytosol] + ADP [cytosol] + hydrogenphosphate [cytosol] + magnesium [cytosol] | several | 3.6.3.2 | unknown gene | -
Menaquinone secretion/ uptake (menaquinone 8) | Menaquinone 8 [cytosol] ⇌ Menaquinone 8 [extracellular space] | several | - | - | -
manganese transport in via proton symport | proton [extracellular space] + Mn2+ [extracellular space] → proton [cytosol] + Mn2+ [cytosol] | several | - | unknown gene | -
Nicotinic acid transport by proton symport reversible | proton [cytosol] + Nicotinate [cytosol] ⇌ proton [extracellular space] + Nicotinate [extracellular space] | several | - | - | -
sodium proton antiporter (H:NA is 1:1) | proton [extracellular space] + Sodium [cytosol] ⇌ proton [cytosol] + Sodium [extracellular space] | several | - | g.207237.CDS.637 or (g.207237.CDS.637 and unknown gene) | -
NH4tb | Ammonium [extracellular space] ⇌ Ammonium [cytosol] | several | - | - | -
o2 transport (diffusion) | O2 [extracellular space] ⇌ O2 [cytosol] | several | - | unknown gene | -
fatty acid transport via diffusion | octadecenoate (n-C18:1) [extracellular space] ⇌ octadecenoate (n-C18:1) [cytosol] | several | - | - | -
orntithine reversible transport in via proton symport | proton [extracellular space] + Ornithine [extracellular space] ⇌ proton [cytosol] + Ornithine [cytosol] | several | - | - | -
Lead (Pb+2) ABC transporter | Water [cytosol] + ATP [cytosol] + Lead [cytosol] → proton [cytosol] + ADP [cytosol] + hydrogenphosphate [cytosol] + Lead [extracellular space] | several | - | g.207237.CDS.99 or g.207237.CDS.2130 or g.207237.CDS.2264 | -
L-phenylalanine reversible transport via proton symport | proton [extracellular space] + L-phenylalanine [extracellular space] ⇌ proton [cytosol] + L-phenylalanine [cytosol] | several | - | unknown gene | -
phosphate transport via ABC system | Water [cytosol] + ATP [cytosol] + hydrogenphosphate [extracellular space] → proton [cytosol] + ADP [cytosol] + 2 hydrogenphosphate [cytosol] | several | 3.6.3.27 | - | -
PIt6b | proton [extracellular space] + hydrogenphosphate [extracellular space] ⇌ proton [cytosol] + hydrogenphosphate [cytosol] | several | - | g.207237.CDS.147 | -
PIt7ir | 3 Sodium [extracellular space] + hydrogenphosphate [extracellular space] → hydrogenphosphate [cytosol] + 3 Sodium [cytosol] | several | - | g.207237.CDS.931 | -
Pantothenate transport via ECF transporter | Water [cytosol] + ATP [cytosol] + (R)-Pantothenate [extracellular space] → proton [cytosol] + ADP [cytosol] + hydrogenphosphate [cytosol] + (R)-Pantothenate [cytosol] | several | - | - | -
propionate transporter, irreversible | propionate [cytosol] → propionate [extracellular space] | several | - | - | -
Diphosphate export via proton symport | proton [cytosol] + Diphosphate [cytosol] → proton [extracellular space] + Diphosphate [extracellular space] | several | - | g.207237.CDS.147 | -
L-proline reversible transport via proton symport | proton [extracellular space] + L-proline [extracellular space] ⇌ proton [cytosol] + L-proline [cytosol] | several | - | - | -
Ubiquinone-8 uptake via ABC transporter | Water [cytosol] + ATP [cytosol] + Ubiquinone-8 [extracellular space] → proton [cytosol] + ADP [cytosol] + hydrogenphosphate [cytosol] + Ubiquinone-8 [cytosol] | several | - | - | -
L-serine reversible transport via proton symport | proton [extracellular space] + L-serine [extracellular space] ⇌ proton [cytosol] + L-serine [cytosol] | several | - | - | -
Siroheme transport via ABC system | Water [cytosol] + ATP [cytosol] + Siroheme [extracellular space] → proton [cytosol] + ADP [cytosol] + hydrogenphosphate [cytosol] + Siroheme [cytosol] | several | - | - | -
sulfate transport in via proton symport | proton [extracellular space] + sulfate [extracellular space] ⇌ proton [cytosol] + sulfate [cytosol] | several | - | unknown gene | -
spermidine transport via ABC system | Water [cytosol] + ATP [cytosol] + Spermidine [extracellular space] → proton [cytosol] + ADP [cytosol] + hydrogenphosphate [cytosol] + Spermidine [cytosol] | several | 3.6.3.31 | unknown gene | -
succinate transport via proton symport | proton [extracellular space] + Succinate [extracellular space] ⇌ proton [cytosol] + Succinate [cytosol] | several | - | - | -
thymidine transport in via proton symport reversible | proton [extracellular space] + Thymidine [extracellular space] ⇌ proton [cytosol] + Thymidine [cytosol] | several | - | g.207237.CDS.2100 | -
Thiamine transport in via proton  antiport | proton [cytosol] + Thiamin [extracellular space] ⇌ proton [extracellular space] + Thiamin [cytosol] | several | - | unknown gene | -
L-threonine reversible transport via proton symport | proton [extracellular space] + L-threonine [extracellular space] ⇌ proton [cytosol] + L-threonine [cytosol] | several | - | - | -
L-tryptophan reversible transport via proton symport | proton [extracellular space] + L-tryptophan [extracellular space] ⇌ proton [cytosol] + L-tryptophan [cytosol] | several | - | unknown gene | -
L-tyrosine reversible transport via proton symport | proton [extracellular space] + L-tyrosine [extracellular space] ⇌ proton [cytosol] + L-tyrosine [cytosol] | several | - | unknown gene | -
uracil transport in via proton symport | proton [extracellular space] + uracil [extracellular space] → proton [cytosol] + uracil [cytosol] | several | - | g.207237.CDS.1188 | -
Urea transport via facilitate diffusion | Urea [extracellular space] ⇌ Urea [cytosol] | several | - | g.207237.CDS.2029 | -
uridine transport in via proton symport reversible | proton [extracellular space] + Uridine [extracellular space] ⇌ proton [cytosol] + Uridine [cytosol] | several | - | g.207237.CDS.2100 | -
L-valine reversible transport via proton symport | proton [extracellular space] + L-valine [extracellular space] ⇌ proton [cytosol] + L-valine [cytosol] | several | - | unknown gene | -
xanthine transport in via proton symport | proton [extracellular space] + Xanthine [extracellular space] → proton [cytosol] + Xanthine [cytosol] | several | - | g.207237.CDS.42 | -
Major Facilitator(MFS) TCDB:2.A.1.14.6 | Chloride [extracellular space] ⇌ Chloride [cytosol] | several | - | g.207237.CDS.1618 | -
Copper transport via ABC system | Water [cytosol] + ATP [cytosol] + Cu2+ [extracellular space] → proton [cytosol] + ADP [cytosol] + hydrogenphosphate [cytosol] + Cu2+ [cytosol] | several | 3.6.3.4 | g.207237.CDS.2264 or g.207237.CDS.2130 or g.207237.CDS.99 | -
Copper export via ATPase | Water [cytosol] + ATP [cytosol] + Cu2+ [cytosol] → proton [cytosol] + ADP [cytosol] + hydrogenphosphate [cytosol] + Cu2+ [extracellular space] | several | 3.6.3, 3.6.3.4 | g.207237.CDS.2130 or g.207237.CDS.99 or g.207237.CDS.2264 | -